Cardiolipin Biosynthesis CL(12:0/18:0/20:0/22:1(9Z)) (SMP0007086, PW007944)

Organism: Saccharomyces cerevisiae
Category: Metabolite Pathway / Metabolic

Steps:
1. Hydrogen Ion + Glycerone phosphate + NADPH => NADP + Glycerol 3-phosphate
2. (2E)-Hexadecenoyl-CoA + Glycerol 3-phosphate => Coenzyme A + 1-palmitoylglycerol 3-phosphate; catalyst: Glycerol-3-phosphate O-acyltransferase (GPT2, SCT1)
3. Palmityl-CoA + 1-palmitoylglycerol 3-phosphate => Coenzyme A + PA(12:0/18:0); catalyst: oleoyl-CoA: lysophosphatidate acyltransferase (LOA1, ALE1, TGL4, SLC1, TGL5)
4. Transport: PA(12:0/18:0) [Endoplasmic Reticulum] => PA(12:0/18:0) [Mitochondrial Outer Membrane]; transporter: ERMES COMPLEX (MMM1, MDM12, MDM10, MDM34)
5. Transport: PA(12:0/18:0) [Mitochondrial Outer Membrane] => PA(12:0/18:0) [Inner Membrane]; transporter: Ups1/Mdm35p heterodimer (UPS1, MDM35)
6. PA(12:0/18:0) + Cytidine triphosphate + Hydrogen Ion => CDP-DG(12:0/18:0) + Pyrophosphate; catalyst: Phosphatidate cytidylyltransferase (CDS1, TAM41); EC 2.7.7.41
7. CDP-DG(12:0/18:0) + Glycerol 3-phosphate => Cytidine monophosphate + Hydrogen Ion + PGP(12:0/18:0); catalyst: CDP-diacylglycerol--glycerol-3-phosphate 3-phosphatidyltransferase (PGS1); EC 2.7.8.5
8. Water + PGP(12:0/18:0) => PG(12:0/18:0) + Phosphate; catalyst: Phosphatidylglycerophosphatase GEP4, mitochondrial (GEP4); EC 3.1.3.27
9. PG(12:0/18:0) + CDP-DG(20:0/22:1(9Z)) => Cytidine monophosphate + Hydrogen Ion + CL(12:0/18:0/20:0/22:1(9Z)); catalyst: Cardiolipin synthase (CMP-forming) (CRD1); EC 2.7.8.41
10. CL(12:0/18:0/20:0/22:1(9Z)) => CL(12:0/18:0/20:0/22:1(9Z)) (the change is not specified)
11. CL(12:0/18:0/20:0/22:1(9Z)) => 1-MLCL(0:0/12:0/18:0/20:0); catalyst: lipase Cldp1 (CENPK1137D_3078)
12. 1-MLCL(0:0/12:0/18:0/20:0) => 2-MLCL(12:0/18:0/20:0/0:0)
13. 2-MLCL(12:0/18:0/20:0/0:0) => 2-MLCL(12:0/18:0/20:0/0:0) (the change is not specified)
14. 2-MLCL(12:0/18:0/20:0/0:0) => CL(12:0/18:0/20:0/22:1(9Z)); catalyst: transacylase Taz1p (CENPK1137D_1833)

Proteins:
Glycerol-3-phosphate O-acyltransferase 2 (GPT2, P36148); Glycerol-3-phosphate O-acyltransferase 1 (SCT1, P32784); acyl-CoA:lyso-phospholipid acyltransferase (ALE1, Q08548); Probable 1-acyl-sn-glycerol-3-phosphate acyltransferase (SLC1, P33333); Lipase 4 (TGL4, P36165); Lysophosphatidic acid:oleoyl-CoA acyltransferase 1 (LOA1, Q06508); Lipase 5 (TGL5, Q12043); CDP-diacylglycerol--glycerol-3-phosphate 3-phosphatidyltransferase (PGS1, P25578); Phosphatidate cytidylyltransferase, mitochondrial (TAM41, P53230); Phosphatidylglycerophosphatase GEP4, mitochondrial (GEP4, P38812); Protein UPS1, mitochondrial (UPS1, Q05776); Mitochondrial distribution and morphology protein 34 (MDM34, P53083); Phosphatidate cytidylyltransferase (CDS1, P38221); Mitochondrial distribution and morphology protein 35 (MDM35, O60200); Maintenance of mitochondrial morphology protein 1 (MMM1, P41800); Mitochondrial distribution and morphology protein 10 (MDM10, P18409); Mitochondrial distribution and morphology protein 12 (MDM12, Q92328); Cardiolipin synthase (CMP-forming) (CRD1, Q07560); lipase Cldp1 (CENPK1137D_3078, N1P9W4); transacylase Taz1p (CENPK1137D_1833, N1NWI7)

Metabolites:
(2E)-Hexadecenoyl-CoA; 1-MLCL(0:0/12:0/18:0/20:0); 1-palmitoylglycerol 3-phosphate; 2-MLCL(12:0/18:0/20:0/0:0); CDP-DG(12:0/18:0); CDP-DG(20:0/22:1(9Z)); CL(12:0/18:0/20:0/22:1(9Z)); Coenzyme A; Cytidine monophosphate; Cytidine triphosphate; Glycerol 3-phosphate; Glycerone phosphate; Hydrogen Ion; NADP; NADPH; PA(12:0/18:0); PG(12:0/18:0); PGP(12:0/18:0); Palmityl-CoA; Phosphate; Pyrophosphate; Water

Description:
The biosynthesis of cardiolipin (CL) begins in the endoplasmic reticulum. Glycerone phosphate interacts with an NADPH resulting in the release of NADP and glycerol 3-phosphate. Glycerol 3-phosphate reacts with glycerol-3-phosphate O-acyltransferase resulting in the release of 1-acyl-sn-glycerol 3-phosphate (lysophosphatidic acid or LysoPA). The resulting compound reacts with an acyl-CoA via lysophosphatidate acyltransferase, resulting in the release of a phosphatidic acid (PA or 1,2-diacyl-sn-glycerol 3-phosphate). Phosphatidic acid is transported to the mitochondrial outer membrane. Once in, it gets transported into the mitochondrial inner membrane. The phosphatidic acid reacts with cytidine triphosphate through a phosphatidate cytidyltransferase resulting in the release of a CDP-diacylglycerol (CDP-DG). The resulting compound reacts with a glycerol 3-phosphate through a CDP-diacylglycerol-glycerol-3-phosphate 3-phosphatidyltransferase resulting in the release of cytidine monophosphate and phosphatidylglycerophosphate (PGP). PGP reacts with phosphatidylglycerophosphatase GEP4 resulting in the release of phosphatidylglycerol (PG). PG reacts with a CDP-DG through a cardiolipin synthase resulting in the release of CL and cytidine monophosphate. Cardiolipin remodelling begins with the removal of an acyl chain to form 1-monolysocardiolipin (1-MLCL) via the lipase Cld1p. This is followed by the enzyme Taz1p transferring an acyl chain from a phospholipid (e.g. phosphatidylcholine) to reform cardiolipin.

References:
PMID 8196651, PMID 7961476, PMID 15210723, PMID 7476212, PMID 8789261, PMID 9169874, PMID 11544256, PMID 8196765, PMID 24374639, PMID 7608137, PMID 1332308, PMID 8972579, PMID 8203164